pentose phosphate pathway (partial) in an organism or community that the file does not name
Subsystem of bsubtilis (hollowjellyfish0405/GEM-Analysis-gapseq-AlphaGEM-Zebrafish), a genome-scale metabolic model of an organism or community that the file does not name. It holds 11 reactions and 2 genes.

reaction | equation | compartment | EC | gene rule | PMID
D-Ribulose-5-phosphate 3-epimerase | D-Ribulose5-phosphate <=> D-Xylulose5-phosphate | cytosol | 5.1.3.1 | sp_O34557_O34557 | -
D-Fructose 6-phosphate:D-glyceraldehyde-3-phosphate glycolaldehyde transferase | D-fructose-6-phosphate + Glyceraldehyde3-phosphate <=> D-Xylulose5-phosphate + D-Erythrose4-phosphate | cytosol | 2.2.1.1 | sp_P45694_P45694 | -
Sedoheptulose-7-phosphate:D-glyceraldehyde-3-phosphate glycolaldehyde transferase | Glyceraldehyde3-phosphate + Sedoheptulose7-phosphate <=> ribose-5-phosphate + D-Xylulose5-phosphate | cytosol | 2.2.1.1 | sp_P45694_P45694 | -
sedoheptulose-7-phosphate:D-glyceraldehyde-3-phosphate glycolaldehydetransferase | ribose-5-phosphate + Aminofructose 6-phosphate <=> Sedoheptulose7-phosphate + Iminoerythrose 4-phosphate | cytosol | 2.2.1.1 | sp_P45694_P45694 | -
D-Sedoheptulose-7-phosphate:thiamin diphosphate glycolaldehydetransferase | TPP + Sedoheptulose7-phosphate <=> ribose-5-phosphate + 2-(1,2-Dihydroxyethyl)-TPP | cytosol | 2.2.1.1 | sp_P45694_P45694 | -
D-xylulose-5-phosphate:thiamin diphosphate glycolaldehydetransferase | TPP + D-Xylulose5-phosphate <=> Glyceraldehyde3-phosphate + 2-(1,2-Dihydroxyethyl)-TPP | cytosol | 2.2.1.1 | sp_P45694_P45694 | -
Sedoheptulose-7-phosphate:D-glyceraldehyde-3-phosphate glycolaldehyde transferase | Glyceraldehyde3-phosphate + Sedoheptulose7-phosphate <=> D-Xylulose5-phosphate + alpha-D-Ribose 5-phosphate | cytosol | 2.2.1.1 | sp_P45694_P45694 | -
beta-D-Fructose 6-phosphate:D-glyceraldehyde-3-phosphate glycolaldehyde transferase | Glyceraldehyde3-phosphate + 6-O-phosphonato-beta-D-fructofuranose <=> D-Xylulose5-phosphate + D-Erythrose4-phosphate | cytosol | 2.2.1.1 | sp_P45694_P45694 | -
sedoheptulose-7-phosphate:D-glyceraldehyde-3-phosphate glycolaldehydetransferase | Aminofructose 6-phosphate + alpha-D-Ribose 5-phosphate <=> Sedoheptulose7-phosphate + Iminoerythrose 4-phosphate | cytosol | 2.2.1.1 | sp_P45694_P45694 | -
D-Sedoheptulose-7-phosphate:thiamin diphosphate glycolaldehydetransferase | TPP + Sedoheptulose7-phosphate <=> 2-(1,2-Dihydroxyethyl)-TPP + alpha-D-Ribose 5-phosphate | cytosol | 2.2.1.1 | sp_P45694_P45694 | -
Ribulose Phosphate 3 Epimerase | L-ribulose-5-phosphate <=> L-Xylulose 5-phosphate | cytosol | 5.1.3.1 | sp_O34557_O34557 | -